Microbial metabolism in diverse environments - Natranaeroarchaeum sulfidigenes (part 1 of 2)
KEGG pathway hara01120
Organism: Natranaeroarchaeum sulfidigenes (Prokaryotes > Archaea > Methanobacteriota > Natranaeroarchaeum)
Genes are placed on KEGG's reference pathway by orthology. The organism may not use every step.
Class: Pathway map

F420 biosynthesis, archaea (module M00378, complete in this genome)
1) 5-Amino-6-(1-D-ribitylamino)uracil <=> 5-Amino-5-(4-hydroxybenzyl)-6-(D-ribitylimino)-5,6-dihydrouracil. 5-Amino-6-(1-D-ribitylamino)uracil + L-Tyrosine + S-Adenosyl-L-methionine <=> 5-Amino-5-(4-hydroxybenzyl)-6-(D-ribitylimino)-5,6-dihydrouracil + Iminoglycine + L-Methionine + 5'-Deoxyadenosine (R12161, EC 2.5.1.147). Catalysed by 5-amino-6-(D-ribitylamino)uracil---L-tyrosine 4-hydroxyphenyl transferase: thiH2 (AArcS_2531).
2) 5-Amino-5-(4-hydroxybenzyl)-6-(D-ribitylimino)-5,6-dihydrouracil <=> 7,8-Didemethyl-8-hydroxy-5-deazariboflavin. 5-Amino-5-(4-hydroxybenzyl)-6-(D-ribitylimino)-5,6-dihydrouracil + S-Adenosyl-L-methionine <=> 7,8-Didemethyl-8-hydroxy-5-deazariboflavin + Ammonia + L-Methionine + 5'-Deoxyadenosine (R12162, EC 4.3.1.32). Catalysed by 7,8-didemethyl-8-hydroxy-5-deazariboflavin synthase: thiH (AArcS_2530).
3) New starting compound: (2S)-2-Phospholactate <=> (2S)-Lactyl-2-diphospho-5'-guanosine. (2S)-2-Phospholactate + GTP <=> (2S)-Lactyl-2-diphospho-5'-guanosine + Diphosphate (R09397, EC 2.7.7.68). Catalysed by 2-phospho-L-lactate/phosphoenolpyruvate guanylyltransferase: AArcS_2544.
4) (2S)-Lactyl-2-diphospho-5'-guanosine + 7,8-Didemethyl-8-hydroxy-5-deazariboflavin <=> Coenzyme F420-0. 7,8-Didemethyl-8-hydroxy-5-deazariboflavin + (2S)-Lactyl-2-diphospho-5'-guanosine <=> Coenzyme F420-0 + GMP (R09398, EC 2.7.8.28). Catalysed by LPPG:FO 2-phospho-L-lactate transferase: cofD (AArcS_1459).
5) Coenzyme F420-0 <=> Coenzyme F420-1. Coenzyme F420-0 + GTP + L-Glutamate <=> Coenzyme F420-1 + GDP + Orthophosphate (R09399, EC 6.3.2.31). Catalysed by coenzyme F420-0:L-glutamate ligase / coenzyme F420-1:gamma-L-glutamate ligase: cofE (AArcS_2337).
6) Coenzyme F420-1 <=> Coenzyme F420. Coenzyme F420-1 + GTP + L-Glutamate <=> Coenzyme F420 + GDP + Orthophosphate (R09400, EC 6.3.2.34). Catalysed by coenzyme F420-0:L-glutamate ligase / coenzyme F420-1:gamma-L-glutamate ligase: cofE.

Semi-phosphorylative Entner-Doudoroff pathway, gluconate => glycerate-3P (module M00308, complete in this genome)
1) D-Gluconic acid <=> 2-Dehydro-3-deoxy-D-gluconate. D-Gluconic acid <=> 2-Dehydro-3-deoxy-D-gluconate + H2O (R01538, EC 4.2.1.140). Catalysed by gluconate/galactonate dehydratase: rspA4 (AArcS_2287).
2) 2-Dehydro-3-deoxy-D-gluconate <=> 2-Dehydro-3-deoxy-6-phospho-D-gluconate. ATP + 2-Dehydro-3-deoxy-D-gluconate <=> ADP + 2-Dehydro-3-deoxy-6-phospho-D-gluconate (R01541, EC 2.7.1.45). Catalysed by 2-dehydro-3-deoxygluconokinase: rbsK3 (AArcS_2152).
3) 2-Dehydro-3-deoxy-6-phospho-D-gluconate <=> D-Glyceraldehyde 3-phosphate + Pyruvate (R05605, EC 4.1.2.14, 4.1.2.55). Catalysed by 2-dehydro-3-deoxyphosphogluconate aldolase / (4S)-4-hydroxy-2-oxoglutarate aldolase: eda (AArcS_2214).
4) D-Glyceraldehyde 3-phosphate <=> 3-Phospho-D-glyceroyl phosphate. D-Glyceraldehyde 3-phosphate + Orthophosphate + NAD+ <=> 3-Phospho-D-glyceroyl phosphate + NADH + H+ (R01061, EC 1.2.1.12, 1.2.1.59). Catalysed by glyceraldehyde 3-phosphate dehydrogenase (phosphorylating): asd (AArcS_0754); glyceraldehyde-3-phosphate dehydrogenase (NAD(P)+) (phosphorylating): gapA (AArcS_0753). Alternatively: D-Glyceraldehyde 3-phosphate + Orthophosphate + NADP+ <=> 3-Phospho-D-glyceroyl phosphate + NADPH + H+ (R01063, EC 1.2.1.59). Catalysed by glyceraldehyde-3-phosphate dehydrogenase (NAD(P)+) (phosphorylating): gapA.
5) 3-Phospho-D-glyceroyl phosphate <=> 3-Phospho-D-glycerate. ATP + 3-Phospho-D-glycerate <=> ADP + 3-Phospho-D-glyceroyl phosphate (R01512, EC 2.7.2.3). Catalysed by phosphoglycerate kinase: pgk (AArcS_0755).

Assimilatory nitrate reduction, nitrate => ammonia (module M00531, complete in this genome)
1) Nitrate <=> Nitrite. Nitrite + Acceptor + H2O <=> Nitrate + Reduced acceptor (R00798, EC 1.7.99.-). Catalysed by assimilatory nitrate reductase catalytic subunit: bisC3 (AArcS_1065).
2) Nitrite <=> Ammonia. Ammonia + 2 H2O + 6 Oxidized ferredoxin <=> Nitrite + 6 Reduced ferredoxin + 6 H+ (R00790, EC 1.7.7.1). Catalysed by ferredoxin-nitrite reductase: cysI (AArcS_0344), cysI3 (AArcS_2105).

CAM (Crassulacean acid metabolism), dark (module M00168, complete in this genome)
1) Phosphoenolpyruvate + CO2 <=> Oxaloacetate. Orthophosphate + Oxaloacetate <=> H2O + Phosphoenolpyruvate + CO2 (R00345, EC 4.1.1.31). Catalysed by phosphoenolpyruvate carboxylase: ppc (AArcS_0273).
2) Oxaloacetate <=> (S)-Malate. (S)-Malate + NAD+ <=> Oxaloacetate + NADH + H+ (R00342, EC 1.1.1.37). Catalysed by malate dehydrogenase: mdh (AArcS_0140).

Reductive citrate cycle (Arnon-Buchanan cycle) (module M00173, partly present)
1) Acetyl-CoA <=> Pyruvate. 2 Reduced ferredoxin + Acetyl-CoA + CO2 + 2 H+ <=> 2 Oxidized ferredoxin + Pyruvate + CoA (R01196, EC 1.2.7.1, 1.2.7.11). Catalysed by pyruvate ferredoxin oxidoreductase alpha subunit: porA (AArcS_1987); pyruvate ferredoxin oxidoreductase beta subunit: porB (AArcS_1988); 2-oxoglutarate/2-oxoacid ferredoxin oxidoreductase subunit alpha: porA2 (AArcS_2294); 2-oxoglutarate/2-oxoacid ferredoxin oxidoreductase subunit beta: porB2 (AArcS_2293).
2) Pyruvate <=> Phosphoenolpyruvate. ATP + Pyruvate + H2O <=> AMP + Phosphoenolpyruvate + Orthophosphate (R00199, EC 2.7.9.2). Catalysed by pyruvate, water dikinase: ppsA (AArcS_2045).
3) Phosphoenolpyruvate <=> Oxaloacetate. Reaction R00345 (ppc), as in step 1 of module M00168.
4) Oxaloacetate <=> (S)-Malate. Reaction R00342 (mdh), as in step 2 of module M00168.
5) (S)-Malate <=> Fumarate. (S)-Malate <=> Fumarate + H2O (R01082, EC 4.2.1.2). Catalysed by fumarate hydratase, class II: fumC (AArcS_1422).
6) Fumarate <=> Succinate. Quinone + Succinate <=> Hydroquinone + Fumarate (R02164, EC 1.3.5.1). Catalysed by succinate dehydrogenase flavoprotein subunit: sdhA (AArcS_1955), sdhA2 (AArcS_2372); succinate dehydrogenase iron-sulfur subunit: sdhB (AArcS_1954); succinate dehydrogenase cytochrome b subunit: sdhC (AArcS_1952); succinate dehydrogenase membrane anchor subunit: sdhD (AArcS_1953).
7) Succinate <=> Succinyl-CoA. ATP + Succinate + CoA <=> ADP + Orthophosphate + Succinyl-CoA (R00405, EC 6.2.1.5). Catalysed by succinyl-CoA synthetase alpha subunit: sucD (AArcS_0857); succinyl-CoA synthetase beta subunit: sucC (AArcS_0856).
8) Succinyl-CoA <=> 2-Oxoglutarate. 2 Reduced ferredoxin + Succinyl-CoA + CO2 + 2 H+ <=> 2 Oxidized ferredoxin + 2-Oxoglutarate + CoA (R01197, EC 1.2.7.11, 1.2.7.3). Catalysed by 2-oxoglutarate/2-oxoacid ferredoxin oxidoreductase subunit alpha: porA2; 2-oxoglutarate/2-oxoacid ferredoxin oxidoreductase subunit beta: porB2.
9) 2-Oxoglutarate <=> Isocitrate. Isocitrate + NADP+ <=> 2-Oxoglutarate + CO2 + NADPH + H+ (R00267, EC 1.1.1.42). Catalysed by isocitrate dehydrogenase: icd (AArcS_2830).
10) Isocitrate <=> cis-Aconitate. Isocitrate <=> cis-Aconitate + H2O (R01900, EC 4.2.1.3). Catalysed by aconitate hydratase: acnA (AArcS_2645).
11) cis-Aconitate <=> Citrate. Citrate <=> cis-Aconitate + H2O (R01325, EC 4.2.1.3). Catalysed by aconitate hydratase: acnA.
12) Citrate <=> (3S)-Citryl-CoA. Reaction R01322. No gene is listed for this step.
13) (3S)-Citryl-CoA <=> Oxaloacetate + Acetyl-CoA. Reaction R00354. No gene is listed for this step.

Dicarboxylate-hydroxybutyrate cycle (module M00374, partly present)
1) Acetyl-CoA <=> Pyruvate. Reaction R01196 (porA, porB, porA2, porB2), as in step 1 of module M00173.
2) Pyruvate <=> Phosphoenolpyruvate. Reaction R00199 (ppsA), as in step 2 of module M00173.
3) Phosphoenolpyruvate <=> Oxaloacetate. Reaction R00345 (ppc), as in step 1 of module M00168.
4) Oxaloacetate <=> (S)-Malate. Reaction R00342 (mdh), as in step 2 of module M00168.
5) (S)-Malate <=> Fumarate. Reaction R01082 (fumC), as in step 5 of module M00173.
6) Fumarate <=> Succinate. Reaction R02164 (sdhA, sdhA2, sdhB, sdhC, sdhD), as in step 6 of module M00173.
7) Succinate <=> Succinyl-CoA. Reaction R00405 (sucD, sucC), as in step 7 of module M00173.
8) Succinyl-CoA <=> Succinate semialdehyde. Reaction R09280. No gene is listed for this step.
9) Succinate semialdehyde <=> 4-Hydroxybutanoic acid. Reaction R09281. No gene is listed for this step.
10) 4-Hydroxybutanoic acid <=> 4-Hydroxybutyryl-CoA. Reaction R09279. No gene is listed for this step.
11) 4-Hydroxybutyryl-CoA <=> Crotonoyl-CoA. Reaction R10782. No gene is listed for this step.
12) Crotonoyl-CoA <=> (S)-3-Hydroxybutanoyl-CoA. (S)-3-Hydroxybutanoyl-CoA <=> Crotonoyl-CoA + H2O (R03026, EC 4.2.1.17). Catalysed by enoyl-CoA hydratase / 3-hydroxyacyl-CoA dehydrogenase: fadB2 (AArcS_1940).
13) (S)-3-Hydroxybutanoyl-CoA <=> Acetoacetyl-CoA. (S)-3-Hydroxybutanoyl-CoA + NAD+ <=> Acetoacetyl-CoA + NADH + H+ (R01975, EC 1.1.1.35). Catalysed by enoyl-CoA hydratase / 3-hydroxyacyl-CoA dehydrogenase: fadB2.
14) Acetoacetyl-CoA <=> Acetyl-CoA. 2 Acetyl-CoA <=> CoA + Acetoacetyl-CoA (R00238, EC 2.3.1.16, 2.3.1.9). Catalysed by acetyl-CoA C-acetyltransferase: paaJ (AArcS_0621), paaJ2 (AArcS_0916), paaJ3 (AArcS_1554); acetyl-CoA acyltransferase: paaJ (AArcS_0621), paaJ2 (AArcS_0916), paaJ4 (AArcS_2507).

Reductive pentose phosphate cycle (Calvin cycle) (module M00165, partly present)
1) CO2 + D-Ribulose 1,5-bisphosphate <=> 3-Phospho-D-glycerate. D-Ribulose 1,5-bisphosphate + CO2 + H2O <=> 2 3-Phospho-D-glycerate (R00024, EC 4.1.1.39). Catalysed by ribulose-bisphosphate carboxylase large chain: rbcL (AArcS_1530).
2) 3-Phospho-D-glycerate <=> 3-Phospho-D-glyceroyl phosphate. Reaction R01512 (pgk), as in step 5 of module M00308.
3) 3-Phospho-D-glyceroyl phosphate <=> D-Glyceraldehyde 3-phosphate. Reaction R01061 (asd, gapA), as in step 4 of module M00308. Alternatively: Reaction R01063 (gapA), as in step 4 of module M00308.
4) D-Glyceraldehyde 3-phosphate <=> Glycerone phosphate (R01015, EC 5.3.1.1). Catalysed by triosephosphate isomerase (TIM): tpiA (AArcS_1392).
5) D-Glyceraldehyde 3-phosphate + Glycerone phosphate <=> D-Fructose 1,6-bisphosphate. D-Fructose 1,6-bisphosphate <=> Glycerone phosphate + D-Glyceraldehyde 3-phosphate (R01068, EC 4.1.2.13). Catalysed by fructose-bisphosphate aldolase, class II: fba (AArcS_0062); fructose-bisphosphate aldolase / 2-amino-3,7-dideoxy-D-threo-hept-6-ulosonate synthase: AArcS_2621.
6) D-Fructose 1,6-bisphosphate <=> D-Fructose 6-phosphate. D-Fructose 1,6-bisphosphate + H2O <=> D-Fructose 6-phosphate + Orthophosphate (R00762, EC 3.1.3.11). Catalysed by fructose-1,6-bisphosphatase I: fbp (AArcS_0553), fbp2 (AArcS_0624).
7) D-Fructose 6-phosphate + D-Glyceraldehyde 3-phosphate <=> D-Erythrose 4-phosphate + D-Xylulose 5-phosphate. Reaction R01067. No gene is listed for this step.
8) D-Erythrose 4-phosphate + Glycerone phosphate <=> Sedoheptulose 1,7-bisphosphate. Sedoheptulose 1,7-bisphosphate <=> Glycerone phosphate + D-Erythrose 4-phosphate (R01829, EC 4.1.2.13). Catalysed by fructose-bisphosphate aldolase, class II: fba.
9) From the product of step 7: D-Erythrose 4-phosphate + D-Fructose 6-phosphate <=> Sedoheptulose 7-phosphate + D-Glyceraldehyde 3-phosphate. Reaction R08575. No gene is listed for this step.
10) From the product of step 8: Sedoheptulose 1,7-bisphosphate <=> Sedoheptulose 7-phosphate. Reaction R01845. No gene is listed for this step.
11) Sedoheptulose 7-phosphate + D-Glyceraldehyde 3-phosphate <=> D-Ribose 5-phosphate + D-Xylulose 5-phosphate. Reaction R01641. No gene is listed for this step.
12) D-Ribose 5-phosphate <=> D-Ribulose 5-phosphate (R01056, EC 5.3.1.6). Catalysed by ribose 5-phosphate isomerase A: rpiA (AArcS_3089).
13) From the product of step 11: D-Xylulose 5-phosphate <=> D-Ribulose 5-phosphate. Reaction R01529. No gene is listed for this step.
14) D-Ribulose 5-phosphate <=> D-Ribulose 1,5-bisphosphate. Reaction R01523. No gene is listed for this step.

Formaldehyde assimilation, serine pathway (module M00346, partly present)
1) Glycine <=> L-Serine. 5,10-Methylenetetrahydrofolate + Glycine + H2O <=> Tetrahydrofolate + L-Serine (R00945, EC 2.1.2.1). Catalysed by glycine hydroxymethyltransferase: glyA (AArcS_1253).
2) L-Serine <=> Hydroxypyruvate. Reaction R00588. No gene is listed for this step.
3) Hydroxypyruvate <=> D-Glycerate. Reaction R01388. No gene is listed for this step.
4) D-Glycerate <=> 2-Phospho-D-glycerate. D-Glycerate + ATP <=> 2-Phospho-D-glycerate + ADP (R08572, EC 2.7.1.165). Catalysed by glycerate 2-kinase: gckA (AArcS_3098).
5) 2-Phospho-D-glycerate <=> Phosphoenolpyruvate. 2-Phospho-D-glycerate <=> Phosphoenolpyruvate + H2O (R00658, EC 4.2.1.11). Catalysed by enolase 1/2/3: eno (AArcS_0674).
6) Phosphoenolpyruvate <=> Oxaloacetate. Reaction R00345 (ppc), as in step 1 of module M00168.
7) Oxaloacetate <=> (S)-Malate. Reaction R00342 (mdh), as in step 2 of module M00168.
8) (S)-Malate <=> L-Malyl-CoA. Reaction R01256. No gene is listed for this step.
9) L-Malyl-CoA <=> Glyoxylate. Reaction R00473. No gene is listed for this step.
10) Glyoxylate <=> Glycine. Reaction R00588. No gene is listed for this step.

Non-phosphorylative Entner-Doudoroff pathway, gluconate/galactonate => glycerate (module M00309, partly present)
1) D-Gluconic acid <=> 2-Dehydro-3-deoxy-D-gluconate. Reaction R01538 (rspA4), as in step 1 of module M00308.
2) 2-Dehydro-3-deoxy-D-gluconate <=> D-Glyceraldehyde + Pyruvate. Reaction R08570. No gene is listed for this step.
3) New starting compound: D-Galactonate <=> 2-Dehydro-3-deoxy-D-galactonate. D-Galactonate <=> 2-Dehydro-3-deoxy-D-galactonate + H2O (R03033, EC 4.2.1.140, 4.2.1.6). Catalysed by galactonate dehydratase: rspA3 (AArcS_2090); gluconate/galactonate dehydratase: rspA4.
4) 2-Dehydro-3-deoxy-D-galactonate <=> D-Glyceraldehyde + Pyruvate. Reaction R10616. No gene is listed for this step.
5) D-Glyceraldehyde <=> D-Glycerate. D-Glyceraldehyde + H2O + Oxidized ferredoxin <=> D-Glycerate + H+ + Reduced ferredoxin (R08571, EC 1.2.7.5). Catalysed by aldehyde:ferredoxin oxidoreductase: AArcS_1772, AArcS_2758.

Pentose phosphate pathway, oxidative phase, glucose-6P => ribulose-5P (module M00006, partly present)
1) beta-D-Glucose 6-phosphate <=> D-Glucono-1,5-lactone 6-phosphate. beta-D-Glucose 6-phosphate + NAD+ <=> D-Glucono-1,5-lactone 6-phosphate + NADH + H+ (R10907, EC 1.1.1.388). Catalysed by NAD+ dependent glucose-6-phosphate dehydrogenase: wcaG11 (AArcS_2737).
2) D-Glucono-1,5-lactone 6-phosphate <=> 6-Phospho-D-gluconate. Reaction R02035. No gene is listed for this step.
3) 6-Phospho-D-gluconate <=> D-Ribulose 5-phosphate. 6-Phospho-D-gluconate + NADP+ <=> D-Ribulose 5-phosphate + CO2 + NADPH + H+ (R01528, EC 1.1.1.44). Catalysed by 6-phosphogluconate dehydrogenase: gnd (AArcS_2138). Alternatively: 6-Phospho-D-gluconate + NAD+ <=> D-Ribulose 5-phosphate + CO2 + NADH + H+ (R10221, EC 1.1.1.343). Catalysed by 6-phosphogluconate dehydrogenase: gnd.

Further reactions
* Acetyl-CoA <=> Malonyl-CoA. ATP + Acetyl-CoA + HCO3- <=> ADP + Orthophosphate + Malonyl-CoA (R00742, EC 6.4.1.2). Catalysed by acetyl-CoA/propionyl-CoA/long-chain acyl-CoA carboxylase, biotin carboxylase, biotin carboxyl carrier protein: AArcS_0958; acetyl-CoA/propionyl-CoA carboxylase carboxyl transferase subunit: AArcS_0961; acetyl-CoA/propionyl-CoA carboxylase, PccX subunit: AArcS_0960.
* Propanoyl-CoA <=> (S)-Methylmalonyl-CoA. ATP + Propanoyl-CoA + HCO3- <=> ADP + Orthophosphate + (S)-Methylmalonyl-CoA (R01859, EC 6.4.1.3). Catalysed by acetyl-CoA/propionyl-CoA/long-chain acyl-CoA carboxylase, biotin carboxylase, biotin carboxyl carrier protein: AArcS_0958; acetyl-CoA/propionyl-CoA carboxylase carboxyl transferase subunit: AArcS_0961; acetyl-CoA/propionyl-CoA carboxylase, PccX subunit: AArcS_0960.
* (S)-Methylmalonyl-CoA <=> (R)-Methylmalonyl-CoA. (R)-Methylmalonyl-CoA <=> (S)-Methylmalonyl-CoA (R02765, EC 5.1.99.1). Catalysed by methylmalonyl-CoA/ethylmalonyl-CoA epimerase: gloA3 (AArcS_0977).
* (R)-Methylmalonyl-CoA <=> Succinyl-CoA (R00833, EC 5.4.99.2). Catalysed by methylmalonyl-CoA mutase, N-terminal domain: sbm2 (AArcS_0922), sbm3 (AArcS_1052); methylmalonyl-CoA mutase, C-terminal domain: sbm (AArcS_0912).
* (2S)-Ethylmalonyl-CoA <=> (2R)-Ethylmalonyl-CoA (R09979, EC 5.1.99.1). Catalysed by methylmalonyl-CoA/ethylmalonyl-CoA epimerase: gloA3.
* Oxaloacetate + Acetyl-CoA <=> Citrate. Citrate + CoA <=> Acetyl-CoA + H2O + Oxaloacetate (R00351, EC 2.3.3.1, 2.3.3.5). Catalysed by citrate synthase: gltA (AArcS_2924).
* Isocitrate <=> Oxalosuccinate. Isocitrate + NADP+ <=> Oxalosuccinate + NADPH + H+ (R01899, EC 1.1.1.42). Catalysed by isocitrate dehydrogenase: icd.
* Oxalosuccinate <=> 2-Oxoglutarate. Oxalosuccinate <=> 2-Oxoglutarate + CO2 (R00268, EC 1.1.1.42). Catalysed by isocitrate dehydrogenase: icd.
* 2-Oxoglutarate <=> L-Glutamate. L-Glutamate + NADP+ + H2O <=> 2-Oxoglutarate + Ammonia + NADPH + H+ (R00248, EC 1.4.1.3). Catalysed by glutamate dehydrogenase (NAD(P)+): gdhA (AArcS_1535), gdhA2 (AArcS_2018).
* 5-Oxopentanoate <=> Glutarate. 5-Oxopentanoate + NAD+ + H2O <=> Glutarate + NADH + H+ (R02401, EC 1.2.1.20). Catalysed by succinate-semialdehyde dehydrogenase / glutarate-semialdehyde dehydrogenase: putA (AArcS_0345).
* Glutaryl-CoA <=> Crotonoyl-CoA. Glutaryl-CoA + Electron-transferring flavoprotein <=> Crotonoyl-CoA + Reduced electron-transferring flavoprotein + CO2 (R02488, EC 1.3.8.6). Catalysed by glutaryl-CoA dehydrogenase: caiA3 (AArcS_0762).
* D-Fructose 6-phosphate <=> alpha-D-Glucose 6-phosphate. alpha-D-Glucose 6-phosphate <=> D-Fructose 6-phosphate (R13199, EC 5.3.1.9). Catalysed by glucose-6-phosphate isomerase: pgi (AArcS_0748).
* alpha-D-Glucose 6-phosphate <=> beta-D-Glucose 6-phosphate (R02739, EC 5.3.1.9). Catalysed by glucose-6-phosphate isomerase: pgi.
* 2-(1,2-Epoxy-1,2-dihydrophenyl)acetyl-CoA <=> 2-Oxepin-2(3H)-ylideneacetyl-CoA (R09837, EC 5.3.3.18). Catalysed by 2-(1,2-epoxy-1,2-dihydrophenyl)acetyl-CoA isomerase: caiD2 (AArcS_1469).
* 3-Oxo-5,6-dehydrosuberyl-CoA <=> 5-Carboxy-2-pentenoyl-CoA. 3-Oxo-5,6-dehydrosuberyl-CoA + CoA <=> 5-Carboxy-2-pentenoyl-CoA + Acetyl-CoA (R09839, EC 2.3.1.223). Catalysed by 2-(1,2-epoxy-1,2-dihydrophenyl)acetyl-CoA isomerase: caiD2.
* (3S)-3-Hydroxyadipyl-CoA <=> 3-Oxoadipyl-CoA. (3S)-3-Hydroxyadipyl-CoA + NAD+ <=> 3-Oxoadipyl-CoA + NADH + H+ (R06941, EC 1.1.1.157). Catalysed by 3-hydroxybutyryl-CoA dehydrogenase: fadB (AArcS_0551).
* 3-Oxoadipyl-CoA <=> Succinyl-CoA. Succinyl-CoA + Acetyl-CoA <=> CoA + 3-Oxoadipyl-CoA (R00829, EC 2.3.1.16). Catalysed by acetyl-CoA acyltransferase: paaJ, paaJ2, paaJ4.
* 5-Formyl-5,6,7,8-tetrahydromethanopterin <=> 5,10-Methenyltetrahydromethanopterin. 5,10-Methenyltetrahydromethanopterin + H2O <=> 5-Formyl-5,6,7,8-tetrahydromethanopterin + H+ (R03464, EC 3.5.4.27). Catalysed by methenyltetrahydromethanopterin cyclohydrolase: mch2 (AArcS_1105).
* 5,10-Methylenetetrahydromethanopterin <=> 5-Methyl-5,6,7,8-tetrahydromethanopterin. 5,10-Methylenetetrahydromethanopterin + Reduced coenzyme F420 <=> 5-Methyl-5,6,7,8-tetrahydromethanopterin + Coenzyme F420 (R04464, EC 1.5.98.2). Catalysed by 5,10-methylenetetrahydromethanopterin reductase: AArcS_2336.
* Coenzyme M 7-mercaptoheptanoylthreonine-phosphate heterodisulfide <=> Coenzyme B + Coenzyme M. Coenzyme B + Coenzyme M + 2 Reduced ferredoxin + 2 CO2 + 2 H+ <=> Coenzyme M 7-mercaptoheptanoylthreonine-phosphate heterodisulfide + 2 Oxidized ferredoxin + 2 Formate (R11944, EC 1.8.98.6). Catalysed by formate dehydrogenase (coenzyme F420) alpha subunit: yjgC (AArcS_1771).
* Acetate <=> Acetyl-CoA. ATP + Acetate + CoA <=> AMP + Diphosphate + Acetyl-CoA (R00235, EC 6.2.1.1). Catalysed by acetyl-CoA synthetase: acs (AArcS_0921), acs2 (AArcS_1047).
